One subsystem of AGORA2 Escherichia coli EC1850, a genome-scale metabolic model of Escherichia coli EC1850, version 2.01: 9 reactions and 19 genes.

1. N-acetylglutamate synthase, EC 2.3.1.1
   Acetyl-CoA + L-glutamate => N-acetyl-L-glutamate(2-) + CoA + H+  (cytosol)
   Genes: 1005545.3.3737_1.peg

2. Acetylornithine deacetylase, reversible, EC 3.5.1.14, 3.5.1.16
   N(2)-acetyl-L-ornithine + H2O <=> Acetate + Ornithine  (cytosol)
   Genes: 1005545.3.1925.peg or 1005545.3.2370_10.peg or 1005545.3.3567.peg or 1005545.3.4292.peg

3. Glycine Amidinotransferase, Cytosolic, EC 2.1.4.1
   L-arginine + Glycine <=> guanidinoacetic acid + Ornithine  (cytosol)
   Genes: BB97_RS24695 or BB97_RS09400 or BB97_RS20370 or BB97_RS01910

4. ornithine carbamoyltransferase, EC 2.1.3.3
   Carbamoyl phosphate + Ornithine <=> L-citrulline + H+ + phosphate  (cytosol)
   Genes: 1005545.3.2_21.peg

5. Ornithine Decarboxylase, EC 4.1.1.17
   H+ + Ornithine => CO2 + Putrescine  (cytosol)
   Genes: (BB97_RS21280 or BB97_RS06955 or WP_000839815.1 or WP_001292415.1) or (BB97_RS07645 or WP_001120698.1)

6. Spermidine Synthase, EC 2.5.1.16
   S-Adenosylmethioninamine + Putrescine => 5-Methylthioadenosine + H+ + Spermidine  (cytosol)
   Genes: BB97_RS24150

7. N-acetyl-g-glutamyl-phosphate reductase, EC 1.2.1.38
   2-acetamido-5-oxopentanoate + NADP+ + phosphate <=> N-acetyl-L-gamma-glutamyl phosphate(3-) + H+ + NADPH  (cytosol)
   Genes: 1005545.3.5006.peg

8. L-Glutamate 5-Semialdehyde Dehydratase (Spontaneous)
   L-Glutamate 5-semialdehyde => 1-Pyrroline-5-carboxylate + H2O + H+  (cytosol)

9. L-Glutamine:Pyruvate Aminotransferase, EC 2.6.1.15
   L-glutamine + Pyruvate => 2-oxoglutaramate + L-alanine  (cytosol)
   Genes: WP_000069223.1

Subsystem: Urea cycle